One subsystem of AGORA2 Staphylococcus aureus subsp aureus CIG1114, a genome-scale metabolic model of Staphylococcus aureus subsp aureus CIG1114, version 2.01: 3 reactions and 1 gene.

1. salicylate,NADH:oxygen oxidoreductase, EC 1.14.13.1
   4-Hydroxymethylsalicylate + 2 H+ + NADH + O2 => 4-Hydroxymethylcatechol + CO2 + H2O + NAD+  (cytosol)
   Genes: DH34_RS04375

2. salicylate,NADH:oxygen oxidoreductase, EC 1.14.13.1
   2 H+ + m-Cresotic acid + NADH + O2 => 4-Methylcatechol + CO2 + H2O + NAD+  (cytosol)
   Genes: DH34_RS04375

3. salicylate,NADH:oxygen oxidoreductase, EC 1.14.13.1
   3-Methylsalicylate + 2 H+ + NADH + O2 => 3-Methylcatechol + CO2 + H2O + NAD+  (cytosol)
   Genes: DH34_RS04375

Subsystem: Naphthalene degradation